One subsystem of Lactobacillus reuteri strain 111v (Tjmoutinho/Lactobacillus), a genome-scale metabolic model of Limosilactobacillus reuteri: 3 reactions and 2 genes.
The model file names no subsystems; reactions are grouped by the subsystem or pathway that their identifiers have in BiGG, VMH, KEGG or MetaCyc, so a group may be only a fragment of its pathway.

1. rxn03366, EC 1.2.1.-
   H2O + NADP + 5-(2'-Formylethyl)-4,6-dihydroxypicolinate <-> NADPH + 2 H+ + 5-(2'-Carboxyethyl)-4,6-dihydroxypicolinate  (cytosol)
   Genes: 1598_._329_._peg_._653

2. rxn03365, EC 1.2.1.-
   H2O + NAD + 5-(2'-Formylethyl)-4,6-dihydroxypicolinate <-> NADH + 2 H+ + 5-(2'-Carboxyethyl)-4,6-dihydroxypicolinate  (cytosol)
   Genes: 1598_._329_._peg_._653

3. Indole-3-acetamide amidohydrolase, EC 3.5.1.4
   H2O + Indole-3-acetamide -> NH3 + Indoleacetate  (cytosol)
   Genes: 1598_._329_._peg_._766

Genes: 1598_._329_._peg_._653, 1598_._329_._peg_._766

Subsystem: Tryptophan metabolism